One subsystem of BIN_10 (celawson87/reverseEcology), a genome-scale metabolic model of an organism or community that the file does not name: 4 reactions and 2 genes.
The model file names no subsystems; reactions are grouped by the subsystem or pathway that their identifiers have in BiGG, VMH, KEGG or MetaCyc, so a group may be only a fragment of its pathway.

1. sn-Glycero-3-phosphoethanolamine glycerophosphohydrolase, EC 3.1.4.2, 3.1.4.46
   H2O + Glycerophosphoethanolamine → Glycerol-3-phosphate + Aminoethanol  (cytosol)
   Genes: BIN_10_CDS_1691

2. sn-Glycerol-3-phosphate:NADP+ 2-oxidoreductase, EC 1.1.1.94
   NADP + Glycerol-3-phosphate ⇌ NADPH + H+ + Glycerone-phosphate  (cytosol)
   Genes: BIN_10_CDS_1741

3. sn-Glycerol-3-phosphate:NAD+ 2-oxidoreductase, EC 1.1.1.8, 1.1.1.94
   NAD + Glycerol-3-phosphate ⇌ NADH + H+ + Glycerone-phosphate  (cytosol)
   Genes: BIN_10_CDS_1741

4. sn-Glycero-3-phosphocholine glycerophosphohydrolase, EC 3.1.4.2, 3.1.4.46
   H2O + Glycerophosphocholine → Glycerol-3-phosphate + Choline  (cytosol)
   Genes: BIN_10_CDS_1691

Genes: BIN_10_CDS_1691, BIN_10_CDS_1741

Subsystem: Glycerophospholipid metabolism